# Fatty acid metabolism - Ostrea edulis (European flat oyster)
KEGG pathway oed01212
Organism: Ostrea edulis (European flat oyster) (Eukaryotes > Animals > other Protostomes > Mollusks)
Genes are placed on KEGG's reference pathway by orthology. The organism may not use every step.
Class: Pathway map

[Fatty acid biosynthesis, elongation (module M00083, complete in this genome)]
1) Acetyl-[acyl-carrier protein] + Malonyl-[acyl-carrier protein] => Acetoacetyl-[acp]. Acetyl-[acyl-carrier protein] + Malonyl-[acyl-carrier protein] <=> Acetoacetyl-[acp] + CO2 + Acyl-carrier protein (R04355, EC 2.3.1.179, 2.3.1.85). Catalysed by fatty acid synthase, animal type: 125668843, 125671711, 130053943; 3-oxoacyl-[acyl-carrier-protein] synthase II: 125670141.
2) Acetoacetyl-[acp] => (3R)-3-Hydroxybutanoyl-[acyl-carrier protein]. (3R)-3-Hydroxybutanoyl-[acyl-carrier protein] + NADP+ <=> Acetoacetyl-[acp] + NADPH + H+ (R04533, EC 2.3.1.85). Catalysed by fatty acid synthase, animal type: 125668843, 125671711, 130053943.
3) (3R)-3-Hydroxybutanoyl-[acyl-carrier protein] => But-2-enoyl-[acyl-carrier protein]. (3R)-3-Hydroxybutanoyl-[acyl-carrier protein] <=> But-2-enoyl-[acyl-carrier protein] + H2O (R04428, EC 2.3.1.85, 4.2.1.-). Catalysed by fatty acid synthase, animal type: 125668843, 125671711, 130053943; 3-hydroxyacyl-thioester dehydratase, animal type: 125652182.
4) But-2-enoyl-[acyl-carrier protein] => Butyryl-[acp]. Butyryl-[acp] + NADP+ <=> But-2-enoyl-[acyl-carrier protein] + NADPH + H+ (R04430, EC 2.3.1.85, 1.3.1.-). Catalysed by fatty acid synthase, animal type: 125668843, 125671711, 130053943; mitochondrial enoyl-[acyl-carrier protein] reductase / trans-2-enoyl-CoA reductase: 125674915.
5) Butyryl-[acp] + Malonyl-[acyl-carrier protein] => 3-Oxohexanoyl-[acp]. Butyryl-[acp] + Malonyl-[acyl-carrier protein] <=> 3-Oxohexanoyl-[acp] + CO2 + Acyl-carrier protein (R04952, EC 2.3.1.179, 2.3.1.85). Catalysed by fatty acid synthase, animal type: 125668843, 125671711, 130053943; 3-oxoacyl-[acyl-carrier-protein] synthase II: 125670141.
6) 3-Oxohexanoyl-[acp] => (3R)-3-Hydroxyhexanoyl-[acyl-carrier protein]. (3R)-3-Hydroxyhexanoyl-[acyl-carrier protein] + NADP+ <=> 3-Oxohexanoyl-[acp] + NADPH + H+ (R04953, EC 2.3.1.85). Catalysed by fatty acid synthase, animal type: 125668843, 125671711, 130053943.
7) (3R)-3-Hydroxyhexanoyl-[acyl-carrier protein] => trans-Hex-2-enoyl-[acp]. (3R)-3-Hydroxyhexanoyl-[acyl-carrier protein] <=> trans-Hex-2-enoyl-[acp] + H2O (R04954, EC 2.3.1.85, 4.2.1.-). Catalysed by fatty acid synthase, animal type: 125668843, 125671711, 130053943; 3-hydroxyacyl-thioester dehydratase, animal type: 125652182.
8) trans-Hex-2-enoyl-[acp] => Hexanoyl-[acp]. Hexanoyl-[acp] + NADP+ <=> trans-Hex-2-enoyl-[acp] + NADPH + H+ (R04956, EC 2.3.1.85, 1.3.1.-). Catalysed by fatty acid synthase, animal type: 125668843, 125671711, 130053943; mitochondrial enoyl-[acyl-carrier protein] reductase / trans-2-enoyl-CoA reductase: 125674915.
9) Hexanoyl-[acp] + Malonyl-[acyl-carrier protein] => 3-Oxooctanoyl-[acp]. Hexanoyl-[acp] + Malonyl-[acyl-carrier protein] <=> 3-Oxooctanoyl-[acp] + CO2 + Acyl-carrier protein (R04957, EC 2.3.1.179, 2.3.1.85). Catalysed by fatty acid synthase, animal type: 125668843, 125671711, 130053943; 3-oxoacyl-[acyl-carrier-protein] synthase II: 125670141.
10) 3-Oxooctanoyl-[acp] => (3R)-3-Hydroxyoctanoyl-[acyl-carrier protein]. (3R)-3-Hydroxyoctanoyl-[acyl-carrier protein] + NADP+ <=> 3-Oxooctanoyl-[acp] + NADPH + H+ (R04536, EC 2.3.1.85). Catalysed by fatty acid synthase, animal type: 125668843, 125671711, 130053943.
11) (3R)-3-Hydroxyoctanoyl-[acyl-carrier protein] => trans-Oct-2-enoyl-[acp]. (3R)-3-Hydroxyoctanoyl-[acyl-carrier protein] <=> trans-Oct-2-enoyl-[acp] + H2O (R04537, EC 2.3.1.85, 4.2.1.-). Catalysed by fatty acid synthase, animal type: 125668843, 125671711, 130053943; 3-hydroxyacyl-thioester dehydratase, animal type: 125652182.
12) trans-Oct-2-enoyl-[acp] => Octanoyl-[acp]. Octanoyl-[acp] + NADP+ <=> trans-Oct-2-enoyl-[acp] + NADPH + H+ (R04959, EC 2.3.1.85, 1.3.1.-). Catalysed by fatty acid synthase, animal type: 125668843, 125671711, 130053943; mitochondrial enoyl-[acyl-carrier protein] reductase / trans-2-enoyl-CoA reductase: 125674915.
13) Octanoyl-[acp] + Malonyl-[acyl-carrier protein] => 3-Oxodecanoyl-[acp]. Octanoyl-[acp] + Malonyl-[acyl-carrier protein] <=> 3-Oxodecanoyl-[acp] + CO2 + Acyl-carrier protein (R04960, EC 2.3.1.179, 2.3.1.85). Catalysed by fatty acid synthase, animal type: 125668843, 125671711, 130053943; 3-oxoacyl-[acyl-carrier-protein] synthase II: 125670141.
14) 3-Oxodecanoyl-[acp] => (3R)-3-Hydroxydecanoyl-[acyl-carrier protein]. (3R)-3-Hydroxydecanoyl-[acyl-carrier protein] + NADP+ <=> 3-Oxodecanoyl-[acp] + NADPH (R04534, EC 2.3.1.85). Catalysed by fatty acid synthase, animal type: 125668843, 125671711, 130053943.
15) (3R)-3-Hydroxydecanoyl-[acyl-carrier protein] => trans-Dec-2-enoyl-[acp]. (3R)-3-Hydroxydecanoyl-[acyl-carrier protein] <=> trans-Dec-2-enoyl-[acp] + H2O (R04535, EC 2.3.1.85, 4.2.1.-). Catalysed by fatty acid synthase, animal type: 125668843, 125671711, 130053943; 3-hydroxyacyl-thioester dehydratase, animal type: 125652182.
16) trans-Dec-2-enoyl-[acp] => Decanoyl-[acp]. Decanoyl-[acp] + NADP+ <=> trans-Dec-2-enoyl-[acp] + NADPH + H+ (R04962, EC 2.3.1.85, 1.3.1.-). Catalysed by fatty acid synthase, animal type: 125668843, 125671711, 130053943; mitochondrial enoyl-[acyl-carrier protein] reductase / trans-2-enoyl-CoA reductase: 125674915.
17) Decanoyl-[acp] + Malonyl-[acyl-carrier protein] => 3-Oxododecanoyl-[acp]. Decanoyl-[acp] + Malonyl-[acyl-carrier protein] <=> 3-Oxododecanoyl-[acp] + CO2 + Acyl-carrier protein (R04963, EC 2.3.1.179, 2.3.1.85). Catalysed by fatty acid synthase, animal type: 125668843, 125671711, 130053943; 3-oxoacyl-[acyl-carrier-protein] synthase II: 125670141.
18) 3-Oxododecanoyl-[acp] => (3R)-3-Hydroxydodecanoyl-[acyl-carrier protein]. (3R)-3-Hydroxydodecanoyl-[acyl-carrier protein] + NADP+ <=> 3-Oxododecanoyl-[acp] + NADPH + H+ (R04964, EC 2.3.1.85). Catalysed by fatty acid synthase, animal type: 125668843, 125671711, 130053943.
19) (3R)-3-Hydroxydodecanoyl-[acyl-carrier protein] => trans-Dodec-2-enoyl-[acp]. (3R)-3-Hydroxydodecanoyl-[acyl-carrier protein] <=> trans-Dodec-2-enoyl-[acp] + H2O (R04965, EC 2.3.1.85, 4.2.1.-). Catalysed by fatty acid synthase, animal type: 125668843, 125671711, 130053943; 3-hydroxyacyl-thioester dehydratase, animal type: 125652182.
20) trans-Dodec-2-enoyl-[acp] => Dodecanoyl-[acyl-carrier protein]. Dodecanoyl-[acyl-carrier protein] + NADP+ <=> trans-Dodec-2-enoyl-[acp] + NADPH + H+ (R04725, EC 2.3.1.85, 1.3.1.-). Catalysed by fatty acid synthase, animal type: 125668843, 125671711, 130053943; mitochondrial enoyl-[acyl-carrier protein] reductase / trans-2-enoyl-CoA reductase: 125674915.
21) Dodecanoyl-[acyl-carrier protein] + Malonyl-[acyl-carrier protein] => 3-Oxotetradecanoyl-[acp]. Dodecanoyl-[acyl-carrier protein] + Malonyl-[acyl-carrier protein] <=> 3-Oxotetradecanoyl-[acp] + CO2 + Acyl-carrier protein (R04726, EC 2.3.1.179, 2.3.1.85). Catalysed by fatty acid synthase, animal type: 125668843, 125671711, 130053943; 3-oxoacyl-[acyl-carrier-protein] synthase II: 125670141.
22) 3-Oxotetradecanoyl-[acp] => (3R)-3-Hydroxytetradecanoyl-[acyl-carrier protein]. (3R)-3-Hydroxytetradecanoyl-[acyl-carrier protein] + NADP+ <=> 3-Oxotetradecanoyl-[acp] + NADPH + H+ (R04566, EC 2.3.1.85). Catalysed by fatty acid synthase, animal type: 125668843, 125671711, 130053943.
23) (3R)-3-Hydroxytetradecanoyl-[acyl-carrier protein] => trans-Tetradec-2-enoyl-[acp]. (3R)-3-Hydroxytetradecanoyl-[acyl-carrier protein] <=> trans-Tetradec-2-enoyl-[acp] + H2O (R04568, EC 2.3.1.85, 4.2.1.-). Catalysed by fatty acid synthase, animal type: 125668843, 125671711, 130053943; 3-hydroxyacyl-thioester dehydratase, animal type: 125652182.
24) trans-Tetradec-2-enoyl-[acp] => Tetradecanoyl-[acp]. Tetradecanoyl-[acp] + NADP+ <=> trans-Tetradec-2-enoyl-[acp] + NADPH + H+ (R04967, EC 2.3.1.85, 1.3.1.-). Catalysed by fatty acid synthase, animal type: 125668843, 125671711, 130053943; mitochondrial enoyl-[acyl-carrier protein] reductase / trans-2-enoyl-CoA reductase: 125674915.
25) Tetradecanoyl-[acp] + Malonyl-[acyl-carrier protein] => 3-Oxohexadecanoyl-[acp]. Tetradecanoyl-[acp] + Malonyl-[acyl-carrier protein] <=> 3-Oxohexadecanoyl-[acp] + CO2 + Acyl-carrier protein (R04968, EC 2.3.1.179, 2.3.1.85). Catalysed by fatty acid synthase, animal type: 125668843, 125671711, 130053943; 3-oxoacyl-[acyl-carrier-protein] synthase II: 125670141.
26) 3-Oxohexadecanoyl-[acp] => (3R)-3-Hydroxypalmitoyl-[acyl-carrier protein]. (3R)-3-Hydroxypalmitoyl-[acyl-carrier protein] + NADP+ <=> 3-Oxohexadecanoyl-[acp] + NADPH + H+ (R04543, EC 2.3.1.85). Catalysed by fatty acid synthase, animal type: 125668843, 125671711, 130053943.
27) (3R)-3-Hydroxypalmitoyl-[acyl-carrier protein] => trans-Hexadec-2-enoyl-[acp]. (3R)-3-Hydroxypalmitoyl-[acyl-carrier protein] <=> trans-Hexadec-2-enoyl-[acp] + H2O (R04544, EC 2.3.1.85, 4.2.1.-). Catalysed by fatty acid synthase, animal type: 125668843, 125671711, 130053943; 3-hydroxyacyl-thioester dehydratase, animal type: 125652182.
28) trans-Hexadec-2-enoyl-[acp] => Hexadecanoyl-[acp]. Hexadecanoyl-[acp] + NADP+ <=> trans-Hexadec-2-enoyl-[acp] + NADPH + H+ (R04970, EC 2.3.1.85, 1.3.1.-). Catalysed by fatty acid synthase, animal type: 125668843, 125671711, 130053943; mitochondrial enoyl-[acyl-carrier protein] reductase / trans-2-enoyl-CoA reductase: 125674915.

[beta-Oxidation (module M00087, complete in this genome)]
1) Palmitoyl-CoA => trans-Hexadec-2-enoyl-CoA. Palmitoyl-CoA + FAD <=> trans-Hexadec-2-enoyl-CoA + FADH2 (R01279, EC 1.3.3.6, 1.3.8.7, 1.3.8.8, 1.3.8.9). Catalysed by acyl-CoA oxidase: 125646276, 125654647, 125664956, 125683853, 125683854, 125683855; acyl-CoA dehydrogenase: 125681337; long-chain-acyl-CoA dehydrogenase: 125646285; very long chain acyl-CoA dehydrogenase: 125659500.
2) trans-Hexadec-2-enoyl-CoA <=> (S)-3-Hydroxyhexadecanoyl-CoA. (S)-3-Hydroxyhexadecanoyl-CoA <=> trans-Hexadec-2-enoyl-CoA + H2O (R04738, EC 4.2.1.17). Catalysed by enoyl-CoA hydratase: 125668655; enoyl-CoA hydratase / 3-hydroxyacyl-CoA dehydrogenase / 3,2-trans-enoyl-CoA isomerase: 125665228; enoyl-CoA hydratase / long-chain 3-hydroxyacyl-CoA dehydrogenase: 130054403.
3) (S)-3-Hydroxyhexadecanoyl-CoA <=> 3-Oxopalmitoyl-CoA. (S)-3-Hydroxyhexadecanoyl-CoA + NAD+ <=> 3-Oxopalmitoyl-CoA + NADH + H+ (R04737, EC 1.1.1.211, 1.1.1.35). Catalysed by 3-hydroxyacyl-CoA dehydrogenase: 125670316; enoyl-CoA hydratase / 3-hydroxyacyl-CoA dehydrogenase / 3,2-trans-enoyl-CoA isomerase: 125665228; enoyl-CoA hydratase / long-chain 3-hydroxyacyl-CoA dehydrogenase: 130054403.
4) 3-Oxopalmitoyl-CoA <=> Tetradecanoyl-CoA + Acetyl-CoA. Tetradecanoyl-CoA + Acetyl-CoA <=> CoA + 3-Oxopalmitoyl-CoA (R03991, EC 2.3.1.16). Catalysed by acetyl-CoA acyltransferase 2: 125648424; acetyl-CoA acyltransferase: 125668231; acetyl-CoA acyltransferase 1: 125665909.
5) Tetradecanoyl-CoA => trans-Tetradec-2-enoyl-CoA. Tetradecanoyl-CoA + FAD <=> trans-Tetradec-2-enoyl-CoA + FADH2 (R03990, EC 1.3.3.6, 1.3.8.7, 1.3.8.8, 1.3.8.9). Catalysed by acyl-CoA oxidase: 125646276, 125654647, 125664956, 125683853, 125683854, 125683855; acyl-CoA dehydrogenase: 125681337; long-chain-acyl-CoA dehydrogenase: 125646285; very long chain acyl-CoA dehydrogenase: 125659500.
6) trans-Tetradec-2-enoyl-CoA <=> (S)-3-Hydroxytetradecanoyl-CoA. (S)-3-Hydroxytetradecanoyl-CoA <=> trans-Tetradec-2-enoyl-CoA + H2O (R04740, EC 4.2.1.17). Catalysed by enoyl-CoA hydratase: 125668655; enoyl-CoA hydratase / 3-hydroxyacyl-CoA dehydrogenase / 3,2-trans-enoyl-CoA isomerase: 125665228; enoyl-CoA hydratase / long-chain 3-hydroxyacyl-CoA dehydrogenase: 130054403.
7) (S)-3-Hydroxytetradecanoyl-CoA <=> 3-Oxotetradecanoyl-CoA. (S)-3-Hydroxytetradecanoyl-CoA + NAD+ <=> 3-Oxotetradecanoyl-CoA + NADH (R04739, EC 1.1.1.211, 1.1.1.35). Catalysed by 3-hydroxyacyl-CoA dehydrogenase: 125670316; enoyl-CoA hydratase / 3-hydroxyacyl-CoA dehydrogenase / 3,2-trans-enoyl-CoA isomerase: 125665228; enoyl-CoA hydratase / long-chain 3-hydroxyacyl-CoA dehydrogenase: 130054403.
8) 3-Oxotetradecanoyl-CoA <=> Lauroyl-CoA + Acetyl-CoA. Lauroyl-CoA + Acetyl-CoA <=> CoA + 3-Oxotetradecanoyl-CoA (R03858, EC 2.3.1.16). Catalysed by acetyl-CoA acyltransferase 2: 125648424; acetyl-CoA acyltransferase: 125668231; acetyl-CoA acyltransferase 1: 125665909.
9) Lauroyl-CoA => 2-trans-Dodecenoyl-CoA. Lauroyl-CoA + FAD <=> 2-trans-Dodecenoyl-CoA + FADH2 (R03857, EC 1.3.3.6, 1.3.8.7, 1.3.8.8). Catalysed by acyl-CoA oxidase: 125646276, 125654647, 125664956, 125683853, 125683854, 125683855; acyl-CoA dehydrogenase: 125681337; long-chain-acyl-CoA dehydrogenase: 125646285.
10) 2-trans-Dodecenoyl-CoA <=> (S)-3-Hydroxydodecanoyl-CoA. (S)-3-Hydroxydodecanoyl-CoA <=> 2-trans-Dodecenoyl-CoA + H2O (R04170, EC 4.2.1.17). Catalysed by enoyl-CoA hydratase: 125668655; enoyl-CoA hydratase / 3-hydroxyacyl-CoA dehydrogenase / 3,2-trans-enoyl-CoA isomerase: 125665228; enoyl-CoA hydratase / long-chain 3-hydroxyacyl-CoA dehydrogenase: 130054403.
11) (S)-3-Hydroxydodecanoyl-CoA <=> 3-Oxododecanoyl-CoA. (S)-3-Hydroxydodecanoyl-CoA + NAD+ <=> 3-Oxododecanoyl-CoA + NADH + H+ (R04741, EC 1.1.1.211, 1.1.1.35). Catalysed by 3-hydroxyacyl-CoA dehydrogenase: 125670316; enoyl-CoA hydratase / 3-hydroxyacyl-CoA dehydrogenase / 3,2-trans-enoyl-CoA isomerase: 125665228; enoyl-CoA hydratase / long-chain 3-hydroxyacyl-CoA dehydrogenase: 130054403.
12) 3-Oxododecanoyl-CoA <=> Decanoyl-CoA + Acetyl-CoA. Decanoyl-CoA + Acetyl-CoA <=> CoA + 3-Oxododecanoyl-CoA (R04742, EC 2.3.1.16). Catalysed by acetyl-CoA acyltransferase 2: 125648424; acetyl-CoA acyltransferase: 125668231; acetyl-CoA acyltransferase 1: 125665909.
13) Decanoyl-CoA => trans-Dec-2-enoyl-CoA. Decanoyl-CoA + FAD <=> trans-Dec-2-enoyl-CoA + FADH2 (R04754, EC 1.3.3.6, 1.3.8.7, 1.3.8.8). Catalysed by acyl-CoA oxidase: 125646276, 125654647, 125664956, 125683853, 125683854, 125683855; acyl-CoA dehydrogenase: 125681337; long-chain-acyl-CoA dehydrogenase: 125646285.
14) trans-Dec-2-enoyl-CoA <=> (S)-Hydroxydecanoyl-CoA. (S)-Hydroxydecanoyl-CoA <=> trans-Dec-2-enoyl-CoA + H2O (R04744, EC 4.2.1.17). Catalysed by enoyl-CoA hydratase: 125668655; enoyl-CoA hydratase / 3-hydroxyacyl-CoA dehydrogenase / 3,2-trans-enoyl-CoA isomerase: 125665228; enoyl-CoA hydratase / long-chain 3-hydroxyacyl-CoA dehydrogenase: 130054403.
15) (S)-Hydroxydecanoyl-CoA <=> 3-Oxodecanoyl-CoA. (S)-Hydroxydecanoyl-CoA + NAD+ <=> 3-Oxodecanoyl-CoA + NADH + H+ (R04743, EC 1.1.1.211, 1.1.1.35). Catalysed by 3-hydroxyacyl-CoA dehydrogenase: 125670316; enoyl-CoA hydratase / 3-hydroxyacyl-CoA dehydrogenase / 3,2-trans-enoyl-CoA isomerase: 125665228; enoyl-CoA hydratase / long-chain 3-hydroxyacyl-CoA dehydrogenase: 130054403.
16) 3-Oxodecanoyl-CoA <=> Octanoyl-CoA + Acetyl-CoA. Octanoyl-CoA + Acetyl-CoA <=> CoA + 3-Oxodecanoyl-CoA (R03778, EC 2.3.1.16). Catalysed by acetyl-CoA acyltransferase 2: 125648424; acetyl-CoA acyltransferase: 125668231; acetyl-CoA acyltransferase 1: 125665909.
17) Octanoyl-CoA => trans-Oct-2-enoyl-CoA. Octanoyl-CoA + FAD <=> trans-Oct-2-enoyl-CoA + FADH2 (R03777, EC 1.3.3.6, 1.3.8.7, 1.3.8.8). Catalysed by acyl-CoA oxidase: 125646276, 125654647, 125664956, 125683853, 125683854, 125683855; acyl-CoA dehydrogenase: 125681337; long-chain-acyl-CoA dehydrogenase: 125646285.
18) trans-Oct-2-enoyl-CoA <=> (S)-3-Hydroxyoctanoyl-CoA. (S)-3-Hydroxyoctanoyl-CoA <=> trans-Oct-2-enoyl-CoA + H2O (R04746, EC 4.2.1.17). Catalysed by enoyl-CoA hydratase: 125668655; enoyl-CoA hydratase / 3-hydroxyacyl-CoA dehydrogenase / 3,2-trans-enoyl-CoA isomerase: 125665228; enoyl-CoA hydratase / long-chain 3-hydroxyacyl-CoA dehydrogenase: 130054403.
19) (S)-3-Hydroxyoctanoyl-CoA <=> 3-Oxooctanoyl-CoA. (S)-3-Hydroxyoctanoyl-CoA + NAD+ <=> 3-Oxooctanoyl-CoA + NADH + H+ (R04745, EC 1.1.1.211, 1.1.1.35). Catalysed by 3-hydroxyacyl-CoA dehydrogenase: 125670316; enoyl-CoA hydratase / 3-hydroxyacyl-CoA dehydrogenase / 3,2-trans-enoyl-CoA isomerase: 125665228; enoyl-CoA hydratase / long-chain 3-hydroxyacyl-CoA dehydrogenase: 130054403.
20) 3-Oxooctanoyl-CoA <=> Hexanoyl-CoA + Acetyl-CoA. Hexanoyl-CoA + Acetyl-CoA <=> CoA + 3-Oxooctanoyl-CoA (R04747, EC 2.3.1.16). Catalysed by acetyl-CoA acyltransferase 2: 125648424; acetyl-CoA acyltransferase: 125668231; acetyl-CoA acyltransferase 1: 125665909.
21) Hexanoyl-CoA => trans-Hex-2-enoyl-CoA. Hexanoyl-CoA + FAD <=> trans-Hex-2-enoyl-CoA + FADH2 (R04751, EC 1.3.3.6, 1.3.8.1, 1.3.8.5, 1.3.8.7, 1.3.8.8). Catalysed by acyl-CoA oxidase: 125646276, 125654647, 125664956, 125683853, 125683854, 125683855; butyryl-CoA dehydrogenase: 125664097; acyl-CoA dehydrogenase: 125681337; long-chain-acyl-CoA dehydrogenase: 125646285; short-chain 2-methylacyl-CoA dehydrogenase: 125659030.
22) trans-Hex-2-enoyl-CoA <=> (S)-Hydroxyhexanoyl-CoA. (S)-Hydroxyhexanoyl-CoA <=> trans-Hex-2-enoyl-CoA + H2O (R04749, EC 4.2.1.17). Catalysed by enoyl-CoA hydratase: 125668655; enoyl-CoA hydratase / 3-hydroxyacyl-CoA dehydrogenase / 3,2-trans-enoyl-CoA isomerase: 125665228; enoyl-CoA hydratase / long-chain 3-hydroxyacyl-CoA dehydrogenase: 130054403.
23) (S)-Hydroxyhexanoyl-CoA <=> 3-Oxohexanoyl-CoA. (S)-Hydroxyhexanoyl-CoA + NAD+ <=> 3-Oxohexanoyl-CoA + NADH + H+ (R04748, EC 1.1.1.211, 1.1.1.35). Catalysed by 3-hydroxyacyl-CoA dehydrogenase: 125670316; enoyl-CoA hydratase / 3-hydroxyacyl-CoA dehydrogenase / 3,2-trans-enoyl-CoA isomerase: 125665228; enoyl-CoA hydratase / long-chain 3-hydroxyacyl-CoA dehydrogenase: 130054403.
24) 3-Oxohexanoyl-CoA <=> Butanoyl-CoA + Acetyl-CoA. Acetyl-CoA + Butanoyl-CoA <=> CoA + 3-Oxohexanoyl-CoA (R01177, EC 2.3.1.16, 2.3.1.9). Catalysed by acetyl-CoA C-acetyltransferase: 125673615, 125675776; acetyl-CoA acyltransferase 2: 125648424; acetyl-CoA acyltransferase: 125668231; acetyl-CoA acyltransferase 1: 125665909.
25) Butanoyl-CoA <=> Crotonoyl-CoA. Butanoyl-CoA + FAD <=> FADH2 + Crotonoyl-CoA (R01175, EC 1.3.3.6, 1.3.8.1, 1.3.8.7). Catalysed by acyl-CoA oxidase: 125646276, 125654647, 125664956, 125683853, 125683854, 125683855; butyryl-CoA dehydrogenase: 125664097; acyl-CoA dehydrogenase: 125681337; short-chain 2-methylacyl-CoA dehydrogenase: 125659030.
26) Crotonoyl-CoA <=> (S)-3-Hydroxybutanoyl-CoA. (S)-3-Hydroxybutanoyl-CoA <=> Crotonoyl-CoA + H2O (R03026, EC 4.2.1.17). Catalysed by enoyl-CoA hydratase: 125668655; enoyl-CoA hydratase / 3-hydroxyacyl-CoA dehydrogenase / 3,2-trans-enoyl-CoA isomerase: 125665228; enoyl-CoA hydratase / long-chain 3-hydroxyacyl-CoA dehydrogenase: 130054403.
27) (S)-3-Hydroxybutanoyl-CoA <=> Acetoacetyl-CoA. (S)-3-Hydroxybutanoyl-CoA + NAD+ <=> Acetoacetyl-CoA + NADH + H+ (R01975, EC 1.1.1.35). Catalysed by 3-hydroxyacyl-CoA dehydrogenase: 125670316; enoyl-CoA hydratase / 3-hydroxyacyl-CoA dehydrogenase / 3,2-trans-enoyl-CoA isomerase: 125665228.
28) Acetoacetyl-CoA <=> Acetyl-CoA. 2 Acetyl-CoA <=> CoA + Acetoacetyl-CoA (R00238, EC 2.3.1.16, 2.3.1.9). Catalysed by acetyl-CoA C-acetyltransferase: 125673615, 125675776; acetyl-CoA acyltransferase 2: 125648424; acetyl-CoA acyltransferase: 125668231; acetyl-CoA acyltransferase 1: 125665909.

[Fatty acid elongation in mitochondria (module M00085, complete in this genome)]
1) Acyl-CoA + Acetyl-CoA => 3-Oxoacyl-CoA. Acyl-CoA + Acetyl-CoA <=> CoA + 3-Oxoacyl-CoA (R00391, EC 2.3.1.16). Catalysed by acetyl-CoA acyltransferase 2: 125648424; acetyl-CoA acyltransferase: 125668231.
2) 3-Oxoacyl-CoA => (3S)-3-Hydroxyacyl-CoA. (3S)-3-Hydroxyacyl-CoA + NAD+ <=> 3-Oxoacyl-CoA + NADH + H+ (R01778, EC 1.1.1.211, 1.1.1.35). Catalysed by 3-hydroxyacyl-CoA dehydrogenase: 125670316; enoyl-CoA hydratase / long-chain 3-hydroxyacyl-CoA dehydrogenase: 130054403.
3) (3S)-3-Hydroxyacyl-CoA => trans-2,3-Dehydroacyl-CoA. (3S)-3-Hydroxyacyl-CoA <=> trans-2,3-Dehydroacyl-CoA + H2O (R02685, EC 4.2.1.17). Catalysed by enoyl-CoA hydratase: 125668655; enoyl-CoA hydratase / long-chain 3-hydroxyacyl-CoA dehydrogenase: 130054403.
4) trans-2,3-Dehydroacyl-CoA => Acyl-CoA. Acyl-CoA + NADP+ <=> trans-2,3-Dehydroacyl-CoA + NADPH + H+ (R07162, EC 1.3.1.38). Catalysed by mitochondrial enoyl-[acyl-carrier protein] reductase / trans-2-enoyl-CoA reductase: 125674915.
5) From the substrate of step 1: Butanoyl-CoA + Acetyl-CoA <=> 3-Oxohexanoyl-CoA. Reaction R01177 (125673615, 125675776, 125648424, 125668231, 125665909), as in step 24 of module M00087.
6) 3-Oxohexanoyl-CoA <=> (S)-Hydroxyhexanoyl-CoA. Reaction R04748 (125670316, 125665228, 130054403), as in step 23 of module M00087.
7) (S)-Hydroxyhexanoyl-CoA <=> trans-Hex-2-enoyl-CoA. Reaction R04749 (125668655, 125665228, 130054403), as in step 22 of module M00087.
8) trans-Hex-2-enoyl-CoA => Hexanoyl-CoA. trans-Hex-2-enoyl-CoA + NADPH + H+ <=> Hexanoyl-CoA + NADP+ (R06985, EC 1.3.1.38). Catalysed by mitochondrial enoyl-[acyl-carrier protein] reductase / trans-2-enoyl-CoA reductase: 125674915.
9) Hexanoyl-CoA + Acetyl-CoA <=> 3-Oxooctanoyl-CoA. Reaction R04747 (125648424, 125668231, 125665909), as in step 20 of module M00087.
10) 3-Oxooctanoyl-CoA <=> (S)-3-Hydroxyoctanoyl-CoA. Reaction R04745 (125670316, 125665228, 130054403), as in step 19 of module M00087.
11) (S)-3-Hydroxyoctanoyl-CoA <=> trans-Oct-2-enoyl-CoA. Reaction R04746 (125668655, 125665228, 130054403), as in step 18 of module M00087.
12) trans-Oct-2-enoyl-CoA => Octanoyl-CoA. Octanoyl-CoA + NADP+ <=> trans-Oct-2-enoyl-CoA + NADPH + H+ (R03776, EC 1.3.1.38). Catalysed by mitochondrial enoyl-[acyl-carrier protein] reductase / trans-2-enoyl-CoA reductase: 125674915.
13) Octanoyl-CoA + Acetyl-CoA <=> 3-Oxodecanoyl-CoA. Reaction R03778 (125648424, 125668231, 125665909), as in step 16 of module M00087.
14) 3-Oxodecanoyl-CoA <=> (S)-Hydroxydecanoyl-CoA. Reaction R04743 (125670316, 125665228, 130054403), as in step 15 of module M00087.
15) (S)-Hydroxydecanoyl-CoA <=> trans-Dec-2-enoyl-CoA. Reaction R04744 (125668655, 125665228, 130054403), as in step 14 of module M00087.
16) trans-Dec-2-enoyl-CoA => Decanoyl-CoA. Decanoyl-CoA + NADP+ <=> trans-Dec-2-enoyl-CoA + NADPH + H+ (R04753, EC 1.3.1.38). Catalysed by mitochondrial enoyl-[acyl-carrier protein] reductase / trans-2-enoyl-CoA reductase: 125674915.
17) Decanoyl-CoA + Acetyl-CoA <=> 3-Oxododecanoyl-CoA. Reaction R04742 (125648424, 125668231, 125665909), as in step 12 of module M00087.
18) 3-Oxododecanoyl-CoA <=> (S)-3-Hydroxydodecanoyl-CoA. Reaction R04741 (125670316, 125665228, 130054403), as in step 11 of module M00087.
19) (S)-3-Hydroxydodecanoyl-CoA <=> 2-trans-Dodecenoyl-CoA. Reaction R04170 (125668655, 125665228, 130054403), as in step 10 of module M00087.
20) 2-trans-Dodecenoyl-CoA => Lauroyl-CoA. Lauroyl-CoA + NADP+ <=> 2-trans-Dodecenoyl-CoA + NADPH + H+ (R03856, EC 1.3.1.38). Catalysed by mitochondrial enoyl-[acyl-carrier protein] reductase / trans-2-enoyl-CoA reductase: 125674915.
21) Lauroyl-CoA + Acetyl-CoA <=> 3-Oxotetradecanoyl-CoA. Reaction R03858 (125648424, 125668231, 125665909), as in step 8 of module M00087.
22) 3-Oxotetradecanoyl-CoA <=> (S)-3-Hydroxytetradecanoyl-CoA. Reaction R04739 (125670316, 125665228, 130054403), as in step 7 of module M00087.
23) (S)-3-Hydroxytetradecanoyl-CoA <=> trans-Tetradec-2-enoyl-CoA. Reaction R04740 (125668655, 125665228, 130054403), as in step 6 of module M00087.
24) trans-Tetradec-2-enoyl-CoA => Tetradecanoyl-CoA. Tetradecanoyl-CoA + NADP+ <=> trans-Tetradec-2-enoyl-CoA + NADPH + H+ (R03989, EC 1.3.1.38). Catalysed by mitochondrial enoyl-[acyl-carrier protein] reductase / trans-2-enoyl-CoA reductase: 125674915.
25) Tetradecanoyl-CoA + Acetyl-CoA <=> 3-Oxopalmitoyl-CoA. Reaction R03991 (125648424, 125668231, 125665909), as in step 4 of module M00087.
26) 3-Oxopalmitoyl-CoA <=> (S)-3-Hydroxyhexadecanoyl-CoA. Reaction R04737 (125670316, 125665228, 130054403), as in step 3 of module M00087.
27) (S)-3-Hydroxyhexadecanoyl-CoA <=> trans-Hexadec-2-enoyl-CoA. Reaction R04738 (125668655, 125665228, 130054403), as in step 2 of module M00087.
28) trans-Hexadec-2-enoyl-CoA => Palmitoyl-CoA. Palmitoyl-CoA + NADP+ <=> trans-Hexadec-2-enoyl-CoA + NADPH + H+ (R01278, EC 1.3.1.38). Catalysed by mitochondrial enoyl-[acyl-carrier protein] reductase / trans-2-enoyl-CoA reductase: 125674915.

[beta-Oxidation, peroxisome, VLCFA (module M00861, complete in this genome)]
1) (6Z,9Z,12Z,15Z,18Z,21Z)-Tetracosahexaenoyl-CoA => (2E,6Z,9Z,12Z,15Z,18Z,21Z)-Tetracosaheptaenoyl-CoA. (6Z,9Z,12Z,15Z,18Z,21Z)-Tetracosahexaenoyl-CoA + Oxygen <=> (2E,6Z,9Z,12Z,15Z,18Z,21Z)-Tetracosaheptaenoyl-CoA + Hydrogen peroxide (R07934, EC 1.3.3.6). Catalysed by acyl-CoA oxidase: 125646276, 125654647, 125664956, 125683853, 125683854, 125683855.
2) (2E,6Z,9Z,12Z,15Z,18Z,21Z)-Tetracosaheptaenoyl-CoA => (3R,6Z,9Z,12Z,15Z,18Z,21Z)-3-Hydroxytetracosahexaenoyl-CoA. (3R,6Z,9Z,12Z,15Z,18Z,21Z)-3-Hydroxytetracosahexaenoyl-CoA <=> (2E,6Z,9Z,12Z,15Z,18Z,21Z)-Tetracosaheptaenoyl-CoA + H2O (R07935, EC 4.2.1.119). Catalysed by (3R)-3-hydroxyacyl-CoA dehydrogenase / 3a,7a,12a-trihydroxy-5b-cholest-24-enoyl-CoA hydratase / enoyl-CoA hydratase 2: 125649567.
3) (3R,6Z,9Z,12Z,15Z,18Z,21Z)-3-Hydroxytetracosahexaenoyl-CoA => (6Z,9Z,12Z,15Z,18Z,21Z)-3-Oxotetracosahexaenoyl-CoA. (3R,6Z,9Z,12Z,15Z,18Z,21Z)-3-Hydroxytetracosahexaenoyl-CoA + NAD+ <=> (6Z,9Z,12Z,15Z,18Z,21Z)-3-Oxotetracosahexaenoyl-CoA + NADH + H+ (R07936, EC 1.1.1.-). Catalysed by (3R)-3-hydroxyacyl-CoA dehydrogenase / 3a,7a,12a-trihydroxy-5b-cholest-24-enoyl-CoA hydratase / enoyl-CoA hydratase 2: 125649567.
4) (6Z,9Z,12Z,15Z,18Z,21Z)-3-Oxotetracosahexaenoyl-CoA => (4Z,7Z,10Z,13Z,16Z,19Z)-Docosahexaenoyl-CoA. (4Z,7Z,10Z,13Z,16Z,19Z)-Docosahexaenoyl-CoA + Acetyl-CoA <=> CoA + (6Z,9Z,12Z,15Z,18Z,21Z)-3-Oxotetracosahexaenoyl-CoA (R07937, EC 2.3.1.16, 2.3.1.176). Catalysed by acetyl-CoA acyltransferase 1: 125665909; sterol carrier protein 2: 125668258, 125669950.
5) New starting compound: (6Z,9Z,12Z,15Z,18Z)-Tetracosapentaenoyl-CoA => (2E,6Z,9Z,12Z,15Z,18Z)-Tetracosahexaenoyl-CoA. (6Z,9Z,12Z,15Z,18Z)-Tetracosapentaenoyl-CoA + Oxygen <=> (2E,6Z,9Z,12Z,15Z,18Z)-Tetracosahexaenoyl-CoA + Hydrogen peroxide (R07950, EC 1.3.3.6). Catalysed by acyl-CoA oxidase: 125646276, 125654647, 125664956, 125683853, 125683854, 125683855.
6) (2E,6Z,9Z,12Z,15Z,18Z)-Tetracosahexaenoyl-CoA => (3R,6Z,9Z,12Z,15Z,18Z)-3-Hydroxytetracosapentaenoyl-CoA. (3R,6Z,9Z,12Z,15Z,18Z)-3-Hydroxytetracosapentaenoyl-CoA <=> (2E,6Z,9Z,12Z,15Z,18Z)-Tetracosahexaenoyl-CoA + H2O (R07951, EC 4.2.1.119). Catalysed by (3R)-3-hydroxyacyl-CoA dehydrogenase / 3a,7a,12a-trihydroxy-5b-cholest-24-enoyl-CoA hydratase / enoyl-CoA hydratase 2: 125649567.
7) (3R,6Z,9Z,12Z,15Z,18Z)-3-Hydroxytetracosapentaenoyl-CoA => (6Z,9Z,12Z,15Z,18Z)-3-Oxotetracosapentaenoyl-CoA. (3R,6Z,9Z,12Z,15Z,18Z)-3-Hydroxytetracosapentaenoyl-CoA + NAD+ <=> (6Z,9Z,12Z,15Z,18Z)-3-Oxotetracosapentaenoyl-CoA + NADH + H+ (R07952, EC 1.1.1.-). Catalysed by (3R)-3-hydroxyacyl-CoA dehydrogenase / 3a,7a,12a-trihydroxy-5b-cholest-24-enoyl-CoA hydratase / enoyl-CoA hydratase 2: 125649567.
8) (6Z,9Z,12Z,15Z,18Z)-3-Oxotetracosapentaenoyl-CoA => (4Z,7Z,10Z,13Z,16Z)-Docosapentaenoyl-CoA. (4Z,7Z,10Z,13Z,16Z)-Docosapentaenoyl-CoA + Acetyl-CoA <=> CoA + (6Z,9Z,12Z,15Z,18Z)-3-Oxotetracosapentaenoyl-CoA (R07953, EC 2.3.1.16, 2.3.1.176). Catalysed by acetyl-CoA acyltransferase 1: 125665909; sterol carrier protein 2: 125668258, 125669950.

[Fatty acid biosynthesis, initiation (module M00082, complete in this genome)]
1) Acetyl-CoA => Malonyl-CoA. ATP + Acetyl-CoA + HCO3- <=> ADP + Orthophosphate + Malonyl-CoA (R00742, EC 6.4.1.2). Catalysed by acetyl-CoA carboxylase / biotin carboxylase 1: 125674126.
2) Malonyl-CoA => Malonyl-[acyl-carrier protein]. Malonyl-CoA + Acyl-carrier protein <=> CoA + Malonyl-[acyl-carrier protein] (R01626, EC 2.3.1.39, 2.3.1.85). Catalysed by [acyl-carrier-protein] S-malonyltransferase: 125652152; fatty acid synthase, animal type: 125668843, 125671711, 130053943.
3) From the substrate of step 1: Acetyl-CoA => Acetyl-[acyl-carrier protein]. Acetyl-CoA + Acyl-carrier protein <=> CoA + Acetyl-[acyl-carrier protein] (R01624, EC 2.3.1.85). Catalysed by fatty acid synthase, animal type: 125668843, 125671711, 130053943.
4) Acetyl-[acyl-carrier protein] + Malonyl-[acyl-carrier protein] => Acetoacetyl-[acp]. Reaction R04355 (125668843, 125671711, 130053943, 125670141), as in step 1 of module M00083.

[Further reactions]
* Hexadecanoic acid => Palmitoyl-CoA. ATP + Hexadecanoic acid + CoA <=> AMP + Palmitoyl-CoA + Diphosphate (R01280, EC 6.2.1.3). Catalysed by long-chain-fatty-acid---CoA ligase: 125667825, 125668212, 125668549.
* Hexadecanoyl-[acp] => Hexadecanoic acid. Hexadecanoyl-[acp] + H2O <=> Acyl-carrier protein + Hexadecanoic acid (R01706, EC 2.3.1.85). Catalysed by fatty acid synthase, animal type: 125668843, 125671711, 130053943.
* Hexadecanoyl-[acp] => 3-Oxostearoyl-[acp]. Hexadecanoyl-[acp] + Malonyl-[acyl-carrier protein] <=> 3-Oxostearoyl-[acp] + Acyl-carrier protein + CO2 (R07762, EC 2.3.1.179, 2.3.1.199). Catalysed by 3-oxoacyl-[acyl-carrier-protein] synthase II: 125670141; elongation of very long chain fatty acids protein 6: 125669687.
* Palmitoyl-CoA => Hexadecanoic acid. Palmitoyl-CoA + H2O <=> CoA + Hexadecanoic acid (R01274, EC 3.1.2.22). Catalysed by palmitoyl-protein thioesterase: 125670217, 125681202, 125681804, 125681806, 125682019.
* Palmitoyl-CoA => 3-Oxostearoyl-CoA. Malonyl-CoA + Palmitoyl-CoA <=> 3-Oxostearoyl-CoA + CoA + CO2 (R07758, EC 2.3.1.199). Catalysed by elongation of very long chain fatty acids protein 6: 125669687.
* 3-Oxostearoyl-CoA => 3-Hydroxyoctadecanoyl-CoA. 3-Oxostearoyl-CoA + NADPH + H+ <=> 3-Hydroxyoctadecanoyl-CoA + NADP+ (R07759, EC 1.1.1.330). Catalysed by 17beta-estradiol 17-dehydrogenase / very-long-chain 3-oxoacyl-CoA reductase: 125645732.
* 3-Hydroxyoctadecanoyl-CoA => (2E)-Octadecenoyl-CoA. 3-Hydroxyoctadecanoyl-CoA <=> (2E)-Octadecenoyl-CoA + H2O (R07760, EC 4.2.1.134). Catalysed by very-long-chain (3R)-3-hydroxyacyl-CoA dehydratase: 125648353, 125649951.
* (2E)-Octadecenoyl-CoA => Stearoyl-CoA. (2E)-Octadecenoyl-CoA + NADPH + H+ <=> Stearoyl-CoA + NADP+ (R07761, EC 1.3.1.93). Catalysed by very-long-chain enoyl-CoA reductase: 125669560.
* Links Stearoyl-CoA and Oleoyl-CoA. Stearoyl-CoA + 2 Ferrocytochrome b5 + Oxygen + 2 H+ <=> Oleoyl-CoA + 2 Ferricytochrome b5 + 2 H2O (R02222, EC 1.14.19.1). Catalysed by stearoyl-CoA desaturase (Delta-9 desaturase): 125668700, 125668701.
* Linoleoyl-CoA => gamma-Linolenoyl-CoA. Linoleoyl-CoA + 2 Ferrocytochrome b5 + Oxygen + 2 H+ <=> gamma-Linolenoyl-CoA + 2 Ferricytochrome b5 + 2 H2O (R03814, EC 1.14.19.3). Catalysed by acyl-CoA 6-desaturase (Delta-6 desaturase): 125679199, 125681219.
* (9Z,12Z,15Z)-Octadecatrienoyl-CoA => (6Z,9Z,12Z,15Z)-Octadecatetraenoyl-CoA. (9Z,12Z,15Z)-Octadecatrienoyl-CoA + 2 Ferrocytochrome b5 + Oxygen + 2 H+ <=> (6Z,9Z,12Z,15Z)-Octadecatetraenoyl-CoA + 2 Ferricytochrome b5 + 2 H2O (R07933, EC 1.14.19.3). Catalysed by acyl-CoA 6-desaturase (Delta-6 desaturase): 125679199, 125681219.
* Oleoyl-CoA => (6Z,9Z)-Octadecadienoyl-CoA. Oleoyl-CoA + 2 Ferrocytochrome b5 + Oxygen + 2 H+ <=> (6Z,9Z)-Octadecadienoyl-CoA + 2 Ferricytochrome b5 + 2 H2O (R12167, EC 1.14.19.3). Catalysed by acyl-CoA 6-desaturase (Delta-6 desaturase): 125679199, 125681219.
* L-Palmitoylcarnitine => Palmitoyl-CoA. Palmitoyl-CoA + L-Carnitine <=> CoA + L-Palmitoylcarnitine (R01923, EC 2.3.1.21). Catalysed by carnitine O-palmitoyltransferase 1, liver isoform: 125649343, 125661658, 125677729; carnitine O-palmitoyltransferase 2: 125654978, 125654985.
* (9Z,12Z,15Z,18Z,21Z)-Tetracosapentaenoyl-CoA => (6Z,9Z,12Z,15Z,18Z,21Z)-Tetracosahexaenoyl-CoA. (9Z,12Z,15Z,18Z,21Z)-Tetracosapentaenoyl-CoA + 2 Ferrocytochrome b5 + Oxygen + 2 H+ <=> (6Z,9Z,12Z,15Z,18Z,21Z)-Tetracosahexaenoyl-CoA + 2 Ferricytochrome b5 + 2 H2O (R11110, EC 1.14.19.3). Catalysed by acyl-CoA 6-desaturase (Delta-6 desaturase): 125679199, 125681219.
* (9Z,12Z,15Z,18Z)-Tetracosatetraenoyl-CoA => (6Z,9Z,12Z,15Z,18Z)-Tetracosapentaenoyl-CoA. (9Z,12Z,15Z,18Z)-Tetracosatetraenoyl-CoA + 2 Ferrocytochrome b5 + Oxygen + 2 H+ <=> (6Z,9Z,12Z,15Z,18Z)-Tetracosapentaenoyl-CoA + 2 Ferricytochrome b5 + 2 H2O (R11111, EC 1.14.19.3). Catalysed by acyl-CoA 6-desaturase (Delta-6 desaturase): 125679199, 125681219.
* Icosenoyl-CoA => (8Z,11Z)-Icosadienoyl-CoA. Icosenoyl-CoA + 2 Ferrocytochrome b5 + Oxygen + 2 H+ <=> (8Z,11Z)-Icosadienoyl-CoA + 2 Ferricytochrome b5 + 2 H2O (R12168, EC 1.14.19.3). Catalysed by acyl-CoA 6-desaturase (Delta-6 desaturase): 125679199, 125681219.
* (11Z,14Z,17Z)-Icosatrienoyl-CoA => (8Z,11Z,14Z,17Z)-Icosatetraenoyl-CoA. (11Z,14Z,17Z)-Icosatrienoyl-CoA + 2 Ferrocytochrome b5 + Oxygen + 2 H+ <=> (8Z,11Z,14Z,17Z)-Icosatetraenoyl-CoA + 2 Ferricytochrome b5 + 2 H2O (R12170, EC 1.14.19.3). Catalysed by acyl-CoA 6-desaturase (Delta-6 desaturase): 125679199, 125681219.
* (11Z,14Z)-Icosadienoyl-CoA => 8,11,14-Eicosatrienoyl-CoA. (11Z,14Z)-Icosadienoyl-CoA + 2 Ferrocytochrome b5 + Oxygen + 2 H+ <=> 8,11,14-Eicosatrienoyl-CoA + 2 Ferricytochrome b5 + 2 H2O (R12171, EC 1.14.19.3). Catalysed by acyl-CoA 6-desaturase (Delta-6 desaturase): 125679199, 125681219.
* Malonate => Malonyl-CoA. ATP + Malonate + CoA <=> AMP + Diphosphate + Malonyl-CoA (R12300, EC 6.2.1.76, 6.2.1.-). Catalysed by malonyl-CoA/methylmalonyl-CoA synthetase: 125679285.

[Other genes on the map]
* 125668735: elongation of very long chain fatty acids protein 2-like isoform X1 [K10205; EC 2.3.1.199]
* 125646218: elongation of very long chain fatty acids protein 4-like isoform X1 [K10249; EC 2.3.1.199]
* 125646220: elongation of very long chain fatty acids protein 4-like [K10249; EC 2.3.1.199]
* 125651704: elongation of very long chain fatty acids protein AAEL008004-like isoform X1 [K10249; EC 2.3.1.199]
* 125671029: elongation of very long chain fatty acids protein 4-like [K10249; EC 2.3.1.199]
* 125670845: elongation of very long chain fatty acids protein 7-like [K10250; EC 2.3.1.199]
* 125681457: estradiol 17-beta-dehydrogenase 8-like [K13370; EC 1.1.1.62, 1.1.1.239]

[Modules complete in this genome]
* beta-Oxidation, acyl-CoA synthesis (M00086)
* Fatty acid elongation in endoplasmic reticulum (M00415)
* Fatty acid biosynthesis, initiation (M00082)
* Fatty acid biosynthesis, elongation (M00083)
* Fatty acid elongation in mitochondria (M00085)
* beta-Oxidation (M00087)
* beta-Oxidation, peroxisome, VLCFA (M00861)
